Fatty acid elongation in an organism or community that the file does not name
Subsystem of model (segrelab/GEM-atcc27126), a genome-scale metabolic model of an organism or community that the file does not name. It holds 19 reactions and 15 genes.
The model file names no subsystems; reactions are grouped by the subsystem or pathway that their identifiers have in BiGG, VMH, KEGG or MetaCyc, so a group may be only a fragment of its pathway.

reaction | equation | compartment | EC | gene rule | PMID
rxn03239_c0: (S)-3-Hydroxyhexadecanoyl-CoA:NAD+ oxidoreductase | NAD + (S)-3-Hydroxyhexadecanoyl-CoA ⇌ NADH + H+ + 3-Oxopalmitoyl-CoA | cytosol | 1.1.1.35, 1.1.1.211 | (MASE_RS02310 and MASE_RS02305) or (MASE_RS05770 and MASE_RS05765) or MASE_RS08000 or MASE_RS08675 | -
rxn02804_c0: myristoyl-CoA:acetylCoA C-myristoyltransferase | CoA + 3-Oxopalmitoyl-CoA → Acetyl-CoA + Myristoyl-CoA | cytosol | 2.3.1.16, 2.3.1.155 | (MASE_RS02310 and MASE_RS02305) or (MASE_RS05770 and MASE_RS05765) or MASE_RS08005 or MASE_RS07630 | -
rxn00874_c0: butanoyl-CoA:acetyl-CoA C-butanoyltransferase | Acetyl-CoA + Butyryl-CoA ⇌ CoA + 3-Oxohexanoyl-CoA | cytosol | 2.3.1.16, 2.3.1.9 | (MASE_RS02310 and MASE_RS02305) or (MASE_RS05770 and MASE_RS05765) or MASE_RS08005 or MASE_RS07630 | -
rxn03249_c0: (S)-Hydroxyhexanoyl-CoA:NAD+ oxidoreductase | NAD + (S)-Hydroxyhexanoyl-CoA ⇌ NADH + H+ + 3-Oxohexanoyl-CoA | cytosol | 1.1.1.35, 1.1.1.211 | (MASE_RS02310 and MASE_RS02305) or (MASE_RS05770 and MASE_RS05765) or MASE_RS08000 or MASE_RS08675 | -
rxn03245_c0: (S)-Hydroxydecanoyl-CoA hydro-lyase | (S)-Hydroxydecanoyl-CoA ⇌ H2O + (2E)-Decenoyl-CoA | cytosol | 4.2.1.17, 4.2.1.74 | (MASE_RS02310 and MASE_RS02305) or (MASE_RS05770 and MASE_RS05765) or MASE_RS11845 or MASE_RS05890 or MASE_RS10455 or MASE_RS09260 or MASE_RS07610 or MASE_RS13375 | -
rxn02911_c0: (S)-3-Hydroxydodecanoyl-CoA hydro-lyase | (S)-3-Hydroxydodecanoyl-CoA ⇌ H2O + (2E)-Dodecenoyl-CoA | cytosol | 4.2.1.17, 4.2.1.74 | (MASE_RS02310 and MASE_RS02305) or (MASE_RS05770 and MASE_RS05765) or MASE_RS11845 or MASE_RS05890 or MASE_RS10455 or MASE_RS09260 or MASE_RS07610 or MASE_RS13375 | -
rxn06777_c0: (S)-3-Hydroxytetradecanoyl-CoA:NAD+ oxidoreductase | NAD + (S)-3-Hydroxytetradecanoyl-CoA ⇌ NADH + H+ + 3-Oxotetradecanoyl-CoA | cytosol | 1.1.1.35, 1.1.1.211 | (MASE_RS02310 and MASE_RS02305) or (MASE_RS05770 and MASE_RS05765) or MASE_RS08000 or MASE_RS08675 | -
rxn06510_c0: Lauroyl-CoA:acetyl-CoA C-acyltransferase | CoA + 3-Oxotetradecanoyl-CoA → Acetyl-CoA + Lauroyl-CoA | cytosol | 2.3.1.16 | (MASE_RS02310 and MASE_RS02305) or (MASE_RS05770 and MASE_RS05765) or MASE_RS08005 or MASE_RS07630 | -
rxn03240_c0: (S)-3-Hydroxyhexadecanoyl-CoA hydro-lyase | (S)-3-Hydroxyhexadecanoyl-CoA ⇌ H2O + (2E)-Hexadecenoyl-CoA | cytosol | 4.2.1.17, 4.2.1.74 | (MASE_RS02310 and MASE_RS02305) or (MASE_RS05770 and MASE_RS05765) or MASE_RS11845 or MASE_RS05890 or MASE_RS10455 or MASE_RS09260 or MASE_RS07610 or MASE_RS13375 | -
rxn03244_c0: (S)-Hydroxydecanoyl-CoA:NAD+ oxidoreductase | NAD + (S)-Hydroxydecanoyl-CoA ⇌ NADH + H+ + 3-Oxodecanoyl-CoA | cytosol | 1.1.1.35, 1.1.1.211 | (MASE_RS02310 and MASE_RS02305) or (MASE_RS05770 and MASE_RS05765) or MASE_RS08000 or MASE_RS08675 | -
rxn02680_c0: Octanoyl-CoA:acetyl-CoA C-acyltransferase | CoA + 3-Oxodecanoyl-CoA → Acetyl-CoA + Octanoyl-CoA | cytosol | 2.3.1.16 | (MASE_RS02310 and MASE_RS02305) or (MASE_RS05770 and MASE_RS05765) or MASE_RS08005 or MASE_RS07630 | -
rxn03247_c0: (S)-Hydroxyoctanoyl-CoA hydro-lyase | (S)-Hydroxyoctanoyl-CoA ⇌ H2O + (2E)-Octenoyl-CoA | cytosol | 4.2.1.17, 4.2.1.74 | (MASE_RS02310 and MASE_RS02305) or (MASE_RS05770 and MASE_RS05765) or MASE_RS11845 or MASE_RS05890 or MASE_RS10455 or MASE_RS09260 or MASE_RS07610 or MASE_RS13375 | -
rxn00943_c0: Palmitoyl-CoA hydrolase | H2O + Palmitoyl-CoA → CoA + H+ + Palmitate | cytosol | 3.1.2.2, 3.1.2.22 | MASE_RS09560 | -
rxn03242_c0: (S)-3-Hydroxydodecanoyl-CoA:NAD+ oxidoreductase | NAD + (S)-3-Hydroxydodecanoyl-CoA ⇌ NADH + H+ + 3-Oxododecanoyl-CoA | cytosol | 1.1.1.35, 1.1.1.211 | (MASE_RS02310 and MASE_RS02305) or (MASE_RS05770 and MASE_RS05765) or MASE_RS08000 or MASE_RS08675 | -
rxn03243_c0: Decanoyl-CoA:acetyl-CoA C-acyltransferase | CoA + 3-Oxododecanoyl-CoA → Acetyl-CoA + Decanoyl-CoA | cytosol | 2.3.1.16 | (MASE_RS02310 and MASE_RS02305) or (MASE_RS05770 and MASE_RS05765) or MASE_RS08005 or MASE_RS07630 | -
rxn03241_c0: (S)-3-Hydroxytetradecanoyl-CoA hydro-lyase | (S)-3-Hydroxytetradecanoyl-CoA ⇌ H2O + (2E)-Tetradecenoyl-CoA | cytosol | 4.2.1.17, 4.2.1.74 | (MASE_RS02310 and MASE_RS02305) or (MASE_RS05770 and MASE_RS05765) or MASE_RS11845 or MASE_RS05890 or MASE_RS10455 or MASE_RS09260 or MASE_RS07610 or MASE_RS13375 | -
rxn03250_c0: (S)-Hydroxyhexanoyl-CoA hydro-lyase | (S)-Hydroxyhexanoyl-CoA ⇌ H2O + (2E)-Hexenoyl-CoA | cytosol | 4.2.1.17, 4.2.1.74, 4.2.1.- | (MASE_RS02310 and MASE_RS02305) or (MASE_RS05770 and MASE_RS05765) or MASE_RS11845 or MASE_RS05890 or MASE_RS10455 or MASE_RS09260 or MASE_RS07610 or MASE_RS13375 | -
rxn03246_c0: (S)-Hydroxyoctanoyl-CoA:NAD+ oxidoreductase | NAD + (S)-Hydroxyoctanoyl-CoA ⇌ NADH + H+ + 3-Oxooctanoyl-CoA | cytosol | 1.1.1.35, 1.1.1.211 | (MASE_RS02310 and MASE_RS02305) or (MASE_RS05770 and MASE_RS05765) or MASE_RS08000 or MASE_RS08675 | -
rxn03248_c0: Hexanoyl-CoA:acetyl-CoA C-acyltransferase | CoA + 3-Oxooctanoyl-CoA → Acetyl-CoA + Hexanoyl-CoA | cytosol | 2.3.1.16 | (MASE_RS02310 and MASE_RS02305) or (MASE_RS05770 and MASE_RS05765) or MASE_RS08005 or MASE_RS07630 | -

Genes: MASE_RS02310, MASE_RS02305, MASE_RS05770, MASE_RS05765, MASE_RS08000, MASE_RS08675, MASE_RS08005, MASE_RS07630, MASE_RS11845, MASE_RS05890, MASE_RS10455, MASE_RS09260, MASE_RS07610, MASE_RS13375, MASE_RS09560